beta-Alanine Metabolism (SMP0437411, PW452913)

Organism: Porphyromonas uenonis 60-3
Category: Metabolite Pathway / Metabolic
Propagated by homology from SMP0000915

Summary
Beta-Alanine metabolism starts as a product of aspartate metabolism. Aspartate is decarboxylated by aspartate 1-decarboxylase, releasing carbon dioxide and beta-alanine. Beta-Alanine is then metabolized through a pantothenate synthease resulting in pantothenic acid. Pantothenic acid then undergoes phosphorylation through an ATP-driven pantothenate kinase, resulting in D-4-phosphopantothenate. Pantothenate, vitamin B5, is a precursor for synthesis of 4'-phosphopantetheine moiety of coenzyme A and acyl carrier protein. Plants and microorganisms can synthesize pantothenate de novo, but animals must obtain it from diet. Enzymes of beta-alanine metabolism are targets for anti-microbial drugs.